One subsystem of bin31.mdl (vicru93/Community-scale-metabolic-modelling-in-AD), a genome-scale metabolic model of an organism or community that the file does not name: 4 reactions and 13 genes.
The model file names no subsystems; reactions are grouped by the subsystem or pathway that their identifiers have in BiGG, VMH, KEGG or MetaCyc, so a group may be only a fragment of its pathway.

1. D-Fructose 1-phosphate D-glyceraldehyde-3-phosphate-lyase, EC 4.1.2.13
   D-fructose-1-phosphate ⇌ Glycerone-phosphate + D-Glyceraldehyde  (cytosol)
   Genes: bin31_SPAdes_re-assembly_contigs.fa_assembly.RAST.CDS.1476 and bin31_SPAdes_re-assembly_contigs.fa_assembly.RAST.CDS.1476_mRNA

2. D-Mannose 6-phosphate 1,6-phosphomutase, EC 5.4.2.8
   D-mannose-6-phosphate ⇌ D-Mannose1-phosphate  (cytosol)
   Genes: bin31_SPAdes_re-assembly_contigs.fa_assembly.RAST.CDS.1869 and bin31_SPAdes_re-assembly_contigs.fa_assembly.RAST.CDS.1869_mRNA and bin31_SPAdes_re-assembly_contigs.fa_assembly.RAST.CDS.2659 and bin31_SPAdes_re-assembly_contigs.fa_assembly.RAST.CDS.858 and bin31_SPAdes_re-assembly_contigs.fa_assembly.RAST.CDS.2659_mRNA and bin31_SPAdes_re-assembly_contigs.fa_assembly.RAST.CDS.2658 and bin31_SPAdes_re-assembly_contigs.fa_assembly.RAST.CDS.2649_mRNA and bin31_SPAdes_re-assembly_contigs.fa_assembly.RAST.CDS.2649 and bin31_SPAdes_re-assembly_contigs.fa_assembly.RAST.CDS.2658_mRNA

3. GTP:alpha-D-mannose-1-phosphate guanylyltransferase, EC 2.7.7.13
   GTP + D-Mannose1-phosphate → PPi + GDP-mannose  (cytosol)
   Genes: bin31_SPAdes_re-assembly_contigs.fa_assembly.RAST.CDS.1157_mRNA and bin31_SPAdes_re-assembly_contigs.fa_assembly.RAST.CDS.1157

4. GDP:D-mannose-1-phosphate guanylyltransferase, EC 2.7.7.22
   GDP + D-Mannose1-phosphate → Phosphate + GDP-mannose  (cytosol)
   Genes: bin31_SPAdes_re-assembly_contigs.fa_assembly.RAST.CDS.1157_mRNA and bin31_SPAdes_re-assembly_contigs.fa_assembly.RAST.CDS.1157

Genes: bin31_SPAdes_re-assembly_contigs.fa_assembly.RAST.CDS.1157_mRNA, bin31_SPAdes_re-assembly_contigs.fa_assembly.RAST.CDS.1157, bin31_SPAdes_re-assembly_contigs.fa_assembly.RAST.CDS.1476, bin31_SPAdes_re-assembly_contigs.fa_assembly.RAST.CDS.1476_mRNA, bin31_SPAdes_re-assembly_contigs.fa_assembly.RAST.CDS.1869, bin31_SPAdes_re-assembly_contigs.fa_assembly.RAST.CDS.1869_mRNA, bin31_SPAdes_re-assembly_contigs.fa_assembly.RAST.CDS.2659, bin31_SPAdes_re-assembly_contigs.fa_assembly.RAST.CDS.858, bin31_SPAdes_re-assembly_contigs.fa_assembly.RAST.CDS.2659_mRNA, bin31_SPAdes_re-assembly_contigs.fa_assembly.RAST.CDS.2658, bin31_SPAdes_re-assembly_contigs.fa_assembly.RAST.CDS.2649_mRNA, bin31_SPAdes_re-assembly_contigs.fa_assembly.RAST.CDS.2649, bin31_SPAdes_re-assembly_contigs.fa_assembly.RAST.CDS.2658_mRNA

Subsystem: Fructose and mannose metabolism